Valine, leucine and isoleucine biosynthesis - Burkholderia pseudomallei TSV202
KEGG pathway but00290
Organism: Burkholderia pseudomallei TSV202 (Prokaryotes > Bacteria > Betaproteobacteria > Burkholderia)
Projected from a reference pathway through KEGG orthologs, so not all of it need apply to this organism.
Class: Metabolism > Amino acid metabolism

Valine/isoleucine biosynthesis, pyruvate => valine / 2-oxobutanoate => isoleucine (module M00019, complete in this genome)
Step 1: Pyruvate => (S)-2-Acetolactate. (S)-2-Acetolactate + CO2 <=> 2 Pyruvate (R00226, EC 2.2.1.6). Catalysed by acetolactate synthase I/II/III large subunit: X994_4208, ilvB (X994_1539), X994_5217, X994_2735, X994_6223; acetolactate synthase I/III small subunit: ilvN (X994_1538).
Step 2: (S)-2-Acetolactate <=> 3-Hydroxy-3-methyl-2-oxobutanoic acid (R05071, EC 1.1.1.86). Catalysed by ketol-acid reductoisomerase: X994_4312, ilvC (X994_1537).
Step 3: 3-Hydroxy-3-methyl-2-oxobutanoic acid <=> (R)-2,3-Dihydroxy-3-methylbutanoate. (R)-2,3-Dihydroxy-3-methylbutanoate + NADP+ <=> 3-Hydroxy-3-methyl-2-oxobutanoic acid + NADPH + H+ (R04440, EC 1.1.1.86). Catalysed by ketol-acid reductoisomerase: X994_4312, ilvC.
- Alternative to steps 2-3: (S)-2-Acetolactate => (R)-2,3-Dihydroxy-3-methylbutanoate. (R)-2,3-Dihydroxy-3-methylbutanoate + NADP+ <=> (S)-2-Acetolactate + NADPH + H+ (R04439, EC 1.1.1.86). Catalysed by ketol-acid reductoisomerase: X994_4312, ilvC.
Step 4: (R)-2,3-Dihydroxy-3-methylbutanoate => 3-Methyl-2-oxobutanoic acid. (R)-2,3-Dihydroxy-3-methylbutanoate <=> 3-Methyl-2-oxobutanoic acid + H2O (R04441, EC 4.2.1.9). Catalysed by dihydroxy-acid dehydratase: ilvD (X994_1765).
Step 5: 3-Methyl-2-oxobutanoic acid => L-Valine. L-Valine + 2-Oxoglutarate <=> 3-Methyl-2-oxobutanoic acid + L-Glutamate (R01214, EC 2.6.1.42). Catalysed by branched-chain amino acid aminotransferase: ilvE (X994_5289), ilvE (X994_1943).
Step 6: New starting compound: 2-Oxobutanoate => (S)-2-Aceto-2-hydroxybutanoate. Pyruvate + 2-Oxobutanoate <=> (S)-2-Aceto-2-hydroxybutanoate + CO2 (R08648, EC 2.2.1.6). Catalysed by acetolactate synthase I/II/III large subunit: X994_4208, ilvB, X994_5217, X994_2735, X994_6223; acetolactate synthase I/III small subunit: ilvN.
Step 7: (S)-2-Aceto-2-hydroxybutanoate <=> (R)-3-Hydroxy-3-methyl-2-oxopentanoate (R05069, EC 1.1.1.86). Catalysed by ketol-acid reductoisomerase: X994_4312, ilvC.
Step 8: (R)-3-Hydroxy-3-methyl-2-oxopentanoate <=> (R)-2,3-Dihydroxy-3-methylpentanoate. (R)-2,3-Dihydroxy-3-methylpentanoate + NADP+ <=> (R)-3-Hydroxy-3-methyl-2-oxopentanoate + NADPH + H+ (R05068, EC 1.1.1.86). Catalysed by ketol-acid reductoisomerase: X994_4312, ilvC.
Step 9: (R)-2,3-Dihydroxy-3-methylpentanoate => (S)-3-Methyl-2-oxopentanoic acid. (R)-2,3-Dihydroxy-3-methylpentanoate <=> (S)-3-Methyl-2-oxopentanoic acid + H2O (R05070, EC 4.2.1.9). Catalysed by dihydroxy-acid dehydratase: ilvD.
Step 10: (S)-3-Methyl-2-oxopentanoic acid => L-Isoleucine. L-Isoleucine + 2-Oxoglutarate <=> (S)-3-Methyl-2-oxopentanoic acid + L-Glutamate (R02199, EC 2.6.1.42). Catalysed by branched-chain amino acid aminotransferase: ilvE.

Leucine biosynthesis, 2-oxoisovalerate => 2-oxoisocaproate (module M00432, complete in this genome)
Step 1: 3-Methyl-2-oxobutanoic acid + Acetyl-CoA => alpha-Isopropylmalate. alpha-Isopropylmalate + CoA <=> Acetyl-CoA + 3-Methyl-2-oxobutanoic acid + H2O (R01213, EC 2.3.3.13). Catalysed by 2-isopropylmalate synthase: leuA (X994_1534), leuA (X994_2187).
Step 2: alpha-Isopropylmalate <=> (2R,3S)-3-Isopropylmalate. alpha-Isopropylmalate <=> 2-Isopropylmaleate + H2O (R03968, EC 4.2.1.33). Catalysed by 3-isopropylmalate/(R)-2-methylmalate dehydratase large subunit: leuC (X994_5400); 3-isopropylmalate/(R)-2-methylmalate dehydratase small subunit: leuD (X994_5402). Then: (2R,3S)-3-Isopropylmalate <=> 2-Isopropylmaleate + H2O (R04001, EC 4.2.1.33). Catalysed by 3-isopropylmalate/(R)-2-methylmalate dehydratase large subunit: leuC; 3-isopropylmalate/(R)-2-methylmalate dehydratase small subunit: leuD.
Step 3: (2R,3S)-3-Isopropylmalate => 4-Methyl-2-oxopentanoate. (2R,3S)-3-Isopropylmalate + NAD+ <=> (2S)-2-Isopropyl-3-oxosuccinate + NADH + H+ (R04426, EC 1.1.1.85). Catalysed by 3-isopropylmalate dehydrogenase: leuB (X994_5403). Then: 4-Methyl-2-oxopentanoate + CO2 <=> (2S)-2-Isopropyl-3-oxosuccinate (R01652). Non-enzymatic.

Isoleucine biosynthesis, pyruvate => 2-oxobutanoate (module M00535, partly present)
Step 1: Pyruvate => (R)-2-Methylmalate. Reaction R07399. No gene is listed for this step.
Step 2: (R)-2-Methylmalate => 2-Methylmaleate. (R)-2-Methylmalate <=> 2-Methylmaleate + H2O (R03896, EC 4.2.1.35). Catalysed by 3-isopropylmalate/(R)-2-methylmalate dehydratase large subunit: leuC; 3-isopropylmalate/(R)-2-methylmalate dehydratase small subunit: leuD.
Step 3: 2-Methylmaleate => D-erythro-3-Methylmalate. 2-Methylmaleate + H2O <=> D-erythro-3-Methylmalate (R03898, EC 4.2.1.35). Catalysed by 3-isopropylmalate/(R)-2-methylmalate dehydratase large subunit: leuC; 3-isopropylmalate/(R)-2-methylmalate dehydratase small subunit: leuD.
Step 4: D-erythro-3-Methylmalate => 2-Oxobutanoate. 2-Oxobutanoate + CO2 + NADH + H+ <=> D-erythro-3-Methylmalate + NAD+ (R00994, EC 1.1.1.85). Catalysed by 3-isopropylmalate dehydrogenase: leuB.

Further reactions
- L-Threonine => 2-Oxobutanoate. L-Threonine <=> 2-Oxobutanoate + Ammonia (R00996, EC 4.3.1.19). Catalysed by threonine dehydratase: psdht (X994_500), ilvA (X994_2082), ilvA (X994_5850).
- 3-Methyl-2-oxobutanoic acid <=> L-Valine. L-Valine + Pyruvate <=> 3-Methyl-2-oxobutanoic acid + L-Alanine (R01215, EC 2.6.1.66). Catalysed by alanine-synthesizing transaminase: X994_610.
- L-Leucine <=> 4-Methyl-2-oxopentanoate. L-Leucine + 2-Oxoglutarate <=> 4-Methyl-2-oxopentanoate + L-Glutamate (R01090, EC 2.6.1.42). Catalysed by branched-chain amino acid aminotransferase: ilvE.

Modules complete in this genome
- Valine/isoleucine biosynthesis, pyruvate => valine / 2-oxobutanoate => isoleucine (M00019)
- Isoleucine biosynthesis, threonine => 2-oxobutanoate => isoleucine (M00570)
- Leucine biosynthesis, 2-oxoisovalerate => 2-oxoisocaproate (M00432)
